A KEGG organism pathway
Organism: Cellvibrio sp. KY-YJ-3 (Prokaryotes > Bacteria > other Gammaproteobacteria > Cellvibrio)
The steps and any description are KEGG's general ones. This genome's genes are matched to them by orthology.

[Reaction sequence 1]
Step 1: D-Fructose 6-phosphate => D-Glucosamine 6-phosphate. L-Glutamine + D-Fructose 6-phosphate <=> L-Glutamate + D-Glucosamine 6-phosphate (R00768, EC 2.6.1.16). Catalysed by glutamine---fructose-6-phosphate transaminase (isomerizing): glmS (D0B88_04005).
Step 2: D-Glucosamine 6-phosphate => alpha-D-Glucosamine 1-phosphate. alpha-D-Glucosamine 1-phosphate <=> D-Glucosamine 6-phosphate (R02060, EC 5.4.2.10). Catalysed by phosphoglucosamine mutase: D0B88_17150.
Step 3: alpha-D-Glucosamine 1-phosphate => N-Acetyl-alpha-D-glucosamine 1-phosphate. Acetyl-CoA + alpha-D-Glucosamine 1-phosphate <=> CoA + N-Acetyl-alpha-D-glucosamine 1-phosphate (R05332, EC 2.3.1.157). Catalysed by bifunctional UDP-N-acetylglucosamine pyrophosphorylase / glucosamine-1-phosphate N-acetyltransferase: glmU (D0B88_03965).
Step 4: N-Acetyl-alpha-D-glucosamine 1-phosphate => UDP-N-acetyl-alpha-D-glucosamine. UTP + N-Acetyl-alpha-D-glucosamine 1-phosphate <=> Diphosphate + UDP-N-acetyl-alpha-D-glucosamine (R00416, EC 2.7.7.23). Catalysed by bifunctional UDP-N-acetylglucosamine pyrophosphorylase / glucosamine-1-phosphate N-acetyltransferase: glmU.
Step 5: UDP-N-acetyl-alpha-D-glucosamine => UDP-N-acetyl-3-(1-carboxyvinyl)-D-glucosamine. Phosphoenolpyruvate + UDP-N-acetyl-alpha-D-glucosamine <=> UDP-N-acetyl-3-(1-carboxyvinyl)-D-glucosamine + Orthophosphate (R00660, EC 2.5.1.7). Catalysed by UDP-N-acetylglucosamine 1-carboxyvinyltransferase: murA (D0B88_17615).
Step 6: UDP-N-acetyl-3-(1-carboxyvinyl)-D-glucosamine => UDP-N-acetylmuramate. UDP-N-acetylmuramate + NAD+ <=> UDP-N-acetyl-3-(1-carboxyvinyl)-D-glucosamine + NADH + H+ (R03191, EC 1.3.1.98). Catalysed by UDP-N-acetylmuramate dehydrogenase: D0B88_11290. Alternatively: UDP-N-acetylmuramate + NADP+ <=> UDP-N-acetyl-3-(1-carboxyvinyl)-D-glucosamine + NADPH + H+ (R03192, EC 1.3.1.98). Catalysed by UDP-N-acetylmuramate dehydrogenase: D0B88_11290.

[Reaction sequence 2]
Step 1: D-Ribulose 5-phosphate => D-Arabinose 5-phosphate. D-Arabinose 5-phosphate <=> D-Ribulose 5-phosphate (R01530, EC 5.3.1.13). Catalysed by arabinose-5-phosphate isomerase: D0B88_17630.
Step 2: D-Arabinose 5-phosphate => 3-Deoxy-D-manno-octulosonate 8-phosphate. 3-Deoxy-D-manno-octulosonate 8-phosphate + Orthophosphate <=> Phosphoenolpyruvate + D-Arabinose 5-phosphate + H2O (R03254, EC 2.5.1.55). Catalysed by 2-dehydro-3-deoxyphosphooctonate aldolase (KDO 8-P synthase): D0B88_11945.
Step 3: 3-Deoxy-D-manno-octulosonate 8-phosphate => 3-Deoxy-D-manno-octulosonate. 3-Deoxy-D-manno-octulosonate 8-phosphate + H2O <=> 3-Deoxy-D-manno-octulosonate + Orthophosphate (R03350, EC 3.1.3.45). Catalysed by 3-deoxy-D-manno-octulosonate 8-phosphate phosphatase (KDO 8-P phosphatase): D0B88_17635.
Step 4: 3-Deoxy-D-manno-octulosonate => CMP-3-deoxy-D-manno-octulosonate. CTP + 3-Deoxy-D-manno-octulosonate <=> Diphosphate + CMP-3-deoxy-D-manno-octulosonate (R03351, EC 2.7.7.38). Catalysed by 3-deoxy-manno-octulosonate cytidylyltransferase (CMP-KDO synthetase): D0B88_11280.

[Reaction sequence 3]
Step 1: D-Glucose 1-phosphate => dTDP-glucose. dTTP + D-Glucose 1-phosphate <=> Diphosphate + dTDP-glucose (R02328, EC 2.7.7.24). Catalysed by glucose-1-phosphate thymidylyltransferase: rfbA (D0B88_02975).
Step 2: dTDP-glucose => dTDP-4-oxo-6-deoxy-D-glucose. dTDP-glucose <=> dTDP-4-oxo-6-deoxy-D-glucose + H2O (R06513, EC 4.2.1.46). Catalysed by dTDP-glucose 4,6-dehydratase: rfbB (D0B88_02970).
Step 3: dTDP-4-oxo-6-deoxy-D-glucose <=> dTDP-4-dehydro-beta-L-rhamnose (R06514, EC 5.1.3.13). Catalysed by dTDP-4-dehydrorhamnose 3,5-epimerase: rfbC (D0B88_02985).
Step 4: dTDP-4-dehydro-beta-L-rhamnose => dTDP-L-rhamnose. dTDP-L-rhamnose + NADP+ <=> dTDP-4-dehydro-beta-L-rhamnose + NADPH + H+ (R02777, EC 1.1.1.133). Catalysed by dTDP-4-dehydrorhamnose reductase: D0B88_00665, rfbD (D0B88_02980).

[Reaction sequence 4]
Step 1: 1,6-Anhydro-N-acetyl-beta-muramate => N-Acetylmuramic acid 6-phosphate. ATP + 1,6-Anhydro-N-acetyl-beta-muramate + H2O <=> ADP + N-Acetylmuramic acid 6-phosphate (R12755, EC 2.7.1.170). Catalysed by anhydro-N-acetylmuramic acid kinase: D0B88_07355.
Step 2: N-Acetylmuramic acid 6-phosphate => N-Acetylmuramate. N-Acetylmuramic acid 6-phosphate + H2O <=> N-Acetylmuramate + Orthophosphate (R11785, EC 3.1.3.105). Catalysed by N-acetyl-D-muramate 6-phosphate phosphatase: D0B88_12650.
Step 3: N-Acetylmuramate => N-Acetylmuramic acid alpha-1-phosphate. N-Acetylmuramate + ATP <=> N-Acetylmuramic acid alpha-1-phosphate + ADP (R11024, EC 2.7.1.221). Catalysed by N-acetylmuramate 1-kinase: D0B88_07215.
Step 4: N-Acetylmuramic acid alpha-1-phosphate => UDP-N-acetylmuramate. N-Acetylmuramic acid alpha-1-phosphate + UTP <=> UDP-N-acetylmuramate + Diphosphate (R11025, EC 2.7.7.99). Catalysed by N-acetyl-alpha-D-muramate 1-phosphate uridylyltransferase: D0B88_07210.

[Reaction sequence 5]
Step 1: alpha-D-Glucose => alpha-D-Glucose 6-phosphate. ATP + alpha-D-Glucose <=> ADP + alpha-D-Glucose 6-phosphate (R01786, EC 2.7.1.2). Catalysed by glucokinase: glk (D0B88_11990).
Step 2: alpha-D-Glucose 6-phosphate => D-Glucose 1-phosphate. D-Glucose 1-phosphate <=> alpha-D-Glucose 6-phosphate (R00959, EC 5.4.2.2). Catalysed by phosphoglucomutase: D0B88_13470; phosphomannomutase / phosphoglucomutase: D0B88_03325.
Step 3: D-Glucose 1-phosphate => UDP-glucose. UTP + D-Glucose 1-phosphate <=> Diphosphate + UDP-glucose (R00289, EC 2.7.7.9). Catalysed by UTP--glucose-1-phosphate uridylyltransferase: galU (D0B88_12710).

[Reaction sequence 6]
Step 1: alpha-D-Galactose => alpha-D-Galactose 1-phosphate. ATP + alpha-D-Galactose <=> ADP + alpha-D-Galactose 1-phosphate (R01092, EC 2.7.1.6). Catalysed by galactokinase: D0B88_11520, D0B88_15235.
Step 2: alpha-D-Galactose 1-phosphate => UDP-alpha-D-galactose. UDP-glucose + alpha-D-Galactose 1-phosphate <=> D-Glucose 1-phosphate + UDP-alpha-D-galactose (R00955, EC 2.7.7.12). Catalysed by UDPglucose--hexose-1-phosphate uridylyltransferase: D0B88_11515, D0B88_15240.

[Reaction sequence 7]
Step 1: UDP-glucose => UDP-glucuronate. UDP-glucose + H2O + 2 NAD+ <=> UDP-glucuronate + 2 NADH + 2 H+ (R00286, EC 1.1.1.22). Catalysed by UDPglucose 6-dehydrogenase: D0B88_02965.
Step 2: UDP-glucuronate <=> UDP-D-galacturonate (R01385, EC 5.1.3.6). Catalysed by UDP-glucuronate 4-epimerase: D0B88_02940.

[Reaction sequence 8]
Step 1: UDP-glucose <=> UDP-alpha-D-galactose (R00291, EC 5.1.3.2). Catalysed by UDP-glucose 4-epimerase: galE (D0B88_11545), galE (D0B88_19050).
Step 2: UDP-alpha-D-galactose <=> UDP-alpha-D-galactofuranose (R00505, EC 5.4.99.9). Catalysed by UDP-galactopyranose mutase: D0B88_18290.

[Reaction sequence 9 (genes listed for only part of it)]
Step 1: Sedoheptulose 7-phosphate <=> D-glycero-beta-D-manno-Heptose 7-phosphate (R05645, EC 5.3.1.28). Catalysed by D-sedoheptulose 7-phosphate isomerase: D0B88_07565.
Step 2: D-glycero-beta-D-manno-Heptose 7-phosphate => D-glycero-beta-D-manno-Heptose 1,7-bisphosphate. ATP + D-glycero-beta-D-manno-Heptose 7-phosphate <=> ADP + D-glycero-beta-D-manno-Heptose 1,7-bisphosphate (R05646, EC 2.7.1.167). Catalysed by D-beta-D-heptose 7-phosphate kinase / D-beta-D-heptose 1-phosphate adenosyltransferase: hldE (D0B88_01980).
Step 3: D-glycero-beta-D-manno-Heptose 1,7-bisphosphate => D-glycero-beta-D-manno-Heptose 1-phosphate. D-glycero-beta-D-manno-Heptose 1,7-bisphosphate + H2O <=> D-glycero-beta-D-manno-Heptose 1-phosphate + Orthophosphate (R05647, EC 3.1.3.82). Catalysed by D-glycero-D-manno-heptose 1,7-bisphosphate phosphatase: D0B88_03535.
Step 4: D-glycero-beta-D-manno-Heptose 1-phosphate => ADP-D-glycero-beta-D-manno-heptose. ATP + D-glycero-beta-D-manno-Heptose 1-phosphate <=> Diphosphate + ADP-D-glycero-beta-D-manno-heptose (R05644, EC 2.7.7.70). Catalysed by D-beta-D-heptose 7-phosphate kinase / D-beta-D-heptose 1-phosphate adenosyltransferase: hldE.
Step 5: ADP-D-glycero-beta-D-manno-heptose => ADP-L-glycero-beta-D-manno-heptose. Reaction R05176. No gene is listed for this step.

[Reaction sequence 10 (genes listed for only part of it)]
Step 1: Sedoheptulose 7-phosphate <=> D-glycero-alpha-D-manno-Heptose 7-phosphate (R09769, EC 5.3.1.28). Catalysed by D-sedoheptulose 7-phosphate isomerase: D0B88_07565.
Step 2: D-glycero-alpha-D-manno-Heptose 7-phosphate => D-glycero-alpha-D-manno-Heptose 1,7-bisphosphate. Reaction R09770. No gene is listed for this step.
Step 3: D-glycero-alpha-D-manno-Heptose 1,7-bisphosphate => D-glycero-alpha-D-manno-Heptose 1-phosphate. D-glycero-alpha-D-manno-Heptose 1,7-bisphosphate + H2O <=> D-glycero-alpha-D-manno-Heptose 1-phosphate + Orthophosphate (R09771, EC 3.1.3.83). Catalysed by D-glycero-D-manno-heptose 1,7-bisphosphate phosphatase: D0B88_03535.
Step 4: D-glycero-alpha-D-manno-Heptose 1-phosphate => GDP-D-glycero-alpha-D-manno-heptose. Reaction R09772. No gene is listed for this step.

[Reaction sequence 11 (genes listed for only part of it)]
Step 1: UDP-N-acetyl-alpha-D-glucosamine => UDP-N-acetyl-2-amino-2-deoxy-D-glucuronate. UDP-N-acetyl-alpha-D-glucosamine + 2 NAD+ + H2O <=> UDP-N-acetyl-2-amino-2-deoxy-D-glucuronate + 2 NADH + 2 H+ (R00421, EC 1.1.1.136). Catalysed by UDP-N-acetyl-D-glucosamine/UDP-N-acetyl-D-galactosamine dehydrogenase: tviB (D0B88_02935).
Step 2: UDP-N-acetyl-2-amino-2-deoxy-D-glucuronate <=> UDP-N-acetyl-D-galactosaminuronic acid. Reaction R08706. No gene is listed for this step.
Step 3: From the substrate of step 1: UDP-N-acetyl-alpha-D-glucosamine <=> UDP-N-acetyl-D-galactosamine. Reaction R00418. No gene is listed for this step.
Step 4: UDP-N-acetyl-D-galactosamine => UDP-N-acetyl-D-galactosaminuronic acid. UDP-N-acetyl-D-galactosamine + 2 NAD+ + H2O <=> UDP-N-acetyl-D-galactosaminuronic acid + 2 NADH + 2 H+ (R06894, EC 1.1.1.-). Catalysed by UDP-N-acetyl-D-glucosamine/UDP-N-acetyl-D-galactosamine dehydrogenase: tviB.

[Reaction sequence 12 (genes listed for only part of it)]
Step 1: D-Mannose => D-Mannose 6-phosphate. Reaction R01326. No gene is listed for this step.
Step 2: D-Mannose 6-phosphate <=> D-Mannose 1-phosphate (R01818, EC 5.4.2.8). Catalysed by phosphomannomutase: D0B88_02960, D0B88_12705; phosphomannomutase / phosphoglucomutase: D0B88_03325.
Step 3: D-Mannose 1-phosphate => GDP-mannose. GTP + D-Mannose 1-phosphate <=> Diphosphate + GDP-mannose (R00885, EC 2.7.7.13). Catalysed by mannose-1-phosphate guanylyltransferase: D0B88_02955.

[Further reactions]
UDP-N-acetyl-alpha-D-glucosamine => UDP-2-acetamido-4-dehydro-2,6-dideoxyglucose. UDP-N-acetyl-alpha-D-glucosamine <=> UDP-2-acetamido-4-dehydro-2,6-dideoxyglucose + H2O (R10266, EC 4.2.1.135). Catalysed by UDP-N-acetylglucosamine 4,6-dehydratase: D0B88_03045.
D-Glucose 1-phosphate => ADP-glucose. ATP + D-Glucose 1-phosphate <=> Diphosphate + ADP-glucose (R00948, EC 2.7.7.27). Catalysed by glucose-1-phosphate adenylyltransferase: glgC (D0B88_13450).
alpha-D-Glucose 6-phosphate <=> D-Fructose 6-phosphate (R13199, EC 5.3.1.9). Catalysed by glucose-6-phosphate isomerase: D0B88_10000.
UDP-L-arabinose <=> UDP-L-arabinofuranose (R09009, EC 5.4.99.9). Catalysed by UDP-galactopyranose mutase: D0B88_18290.
N-Acetyl-D-glucosamine => N-Acetyl-alpha-D-glucosamine 1-phosphate. N-Acetyl-D-glucosamine + ATP <=> N-Acetyl-alpha-D-glucosamine 1-phosphate + ADP (R08968, EC 2.7.1.162, 2.7.1.-). Catalysed by N-acetylmuramate 1-kinase: D0B88_07215.
D-Fructose => D-Fructose 6-phosphate. ATP + D-Fructose <=> ADP + D-Fructose 6-phosphate (R00760, EC 2.7.1.4). Catalysed by fructokinase: D0B88_09195, D0B88_09675.

This pathway is Biosynthesis of nucleotide sugars - Cellvibrio sp. KY-YJ-3.
KEGG pathway cek01250
Class: Pathway map

[Modules complete in this genome]
CMP-KDO biosynthesis, ribulose-5P => CMP-KDO (M00063)
UDP-Glc biosynthesis, Glc => UDP-Glc (M00549)
UDP-Gal biosynthesis, Gal => UDP-Gal (M00554)
dTDP-L-Rha biosynthesis, Glc-1P => dTDP-L-Rha (M00793)
UDP-GlcNAc biosynthesis, prokaryotes, Fru-6P => UDP-GlcNAc (M00909)
UDP-MurNAc biosynthesis, Fru-6P => UDP-MurNAc (M00995)
UDP-GlcA/GalA biosynthesis, UDP-Glc => UDP-GlcA => UDP-GalA (M00999)
UDP-MurNAc biosynthesis, anhMurNAc => UDP-MurNAc (M00996)
UDP-Galf biosynthesis, UDP-Glc => UDP-Galf (M01004)
